Tyrosine, Tryptophan, and Phenylalanine Metabolism in Desulfomicrobium orale DSM 12838
Subsystem of EMBL GEMs Desulfomicrobium orale DSM 12838, a genome-scale metabolic model of Desulfomicrobium orale DSM 12838. It holds 17 reactions and 20 genes.
The model file names no subsystems; reactions are grouped by the subsystem or pathway that their identifiers have in BiGG, VMH, KEGG or MetaCyc, so a group may be only a fragment of its pathway.

1. 3-deoxy-D-arabino-heptulosonate 7-phosphate synthetase, EC 2.5.1.54
   D-Erythrose 4-phosphate + H2O + Phosphoenolpyruvate => 2-Dehydro-3-deoxy-D-arabino-heptonate 7-phosphate + Phosphate  (cytosol)

2. 3-dehydroquinate synthase, EC 4.2.3.4
   2-Dehydro-3-deoxy-D-arabino-heptonate 7-phosphate => 3-Dehydroquinate + Phosphate  (cytosol)

3. 3-dehydroquinate dehydratase, irreversible, EC 4.2.1.10
   3-Dehydroquinate => 3-Dehydroshikimate + H2O  (cytosol)
   Genes: WP_066603422.1 or WP_083517923.1

4. Shikimate dehydrogenase, EC 1.1.1.282
   3-Dehydroshikimate + H+ + NADPH <=> NADP+ + Shikimate  (cytosol)
   Genes: WP_066608954.1

5. Shikimate kinase, EC 2.7.1.71
   ATP + Shikimate => ADP + H+ + Shikimate 5-phosphate  (cytosol)
   Genes: WP_066605156.1 or WP_066605251.1

6. 3-phosphoshikimate 1-carboxyvinyltransferase, EC 2.5.1.19
   Phosphoenolpyruvate + Shikimate 5-phosphate <=> 5-O-(1-Carboxyvinyl)-3-phosphoshikimate + Phosphate  (cytosol)
   Genes: WP_066604602.1

7. Chorismate synthase, EC 4.2.3.5
   5-O-(1-Carboxyvinyl)-3-phosphoshikimate => Chorismate + Phosphate  (cytosol)
   Genes: WP_066608711.1

8. Chorismate mutase, EC 5.4.99.5
   Chorismate => Prephenate  (cytosol)
   Genes: WP_066604599.1 or WP_066604605.1

9. Prephenate dehydrogenase, EC 1.3.1.12
   NAD+ + Prephenate => 3-(4-Hydroxyphenyl)pyruvate + CO2 + NADH  (cytosol)
   Genes: WP_066604599.1

10. Indolepyruvate ferredoxin oxidoreductase (hydroxyphenylpyvurate)
   3-(4-Hydroxyphenyl)pyruvate + CoA + Ferredoxin (oxidized form 4:2) <=> CO2 + H+ + 4 Hydroxyphenylacetyl CoA C29H42N7O18P3S + Ferredoxin (reduced form 4:2)  (cytosol)
   Genes: WP_066603853.1 and WP_066603854.1 and WP_066603855.1 and WP_066603856.1

11. Indolepyruvate ferredoxin oxidoreductase (phenylpyvurate)
   CoA + Phenylpyruvate + Ferredoxin (oxidized form 4:2) <=> CO2 + H+ + Phenylacetyl-CoA + Ferredoxin (reduced form 4:2)  (cytosol)
   Genes: WP_066603853.1 and WP_066603854.1 and WP_066603855.1 and WP_066603856.1

12. Indolepyruvate ferredoxin oxidoreductase
   CoA + Indolepyruvate + Ferredoxin (oxidized form 4:2) <=> CO2 + H+ + Ferredoxin (reduced form 4:2) + S-2-(indol-3-yl)acetyl-CoA  (cytosol)
   Genes: WP_066603853.1 and WP_066603854.1 and WP_066603855.1 and WP_066603856.1

13. Tyrosine transaminase, EC 2.6.1.1, 2.6.1.5, 2.6.1.57
   2-Oxoglutarate + L-Tyrosine <=> 3-(4-Hydroxyphenyl)pyruvate + L-Glutamate  (cytosol)
   Genes: WP_066602848.1 or WP_066603151.1 or WP_066606643.1 or WP_066607751.1 or WP_066608389.1

14. Phenylalanine transaminase, EC 2.6.1.9
   2-Oxoglutarate + L-Phenylalanine <=> L-Glutamate + Phenylpyruvate  (cytosol)
   Genes: WP_066602848.1 or WP_066603151.1 or WP_066606326.1 or WP_066606643.1 or WP_066607751.1 or WP_066608389.1

15. Prephenate dehydratase, EC 4.2.1.91
   H+ + Prephenate => CO2 + H2O + Phenylpyruvate  (cytosol)
   Genes: WP_066604605.1

16. Tryptophanase (L-tryptophan), EC 4.1.99.1
   H2O + L-Tryptophan <=> Indole + Ammonium + Pyruvate  (cytosol)

17. Tryptophan synthase (indole), EC 4.2.1.20
   Indole + L-Serine => H2O + L-Tryptophan  (cytosol)
   Genes: WP_066607257.1

Genes: WP_066604599.1, WP_066604605.1, WP_066608711.1, WP_066603422.1, WP_083517923.1, WP_066603853.1, WP_066603854.1, WP_066603855.1, WP_066603856.1, WP_066602848.1, WP_066603151.1, WP_066606326.1, WP_066606643.1, WP_066607751.1, WP_066608389.1, WP_066604602.1, WP_066608954.1, WP_066605156.1, WP_066605251.1, WP_066607257.1